NP_bin_27_pep (JianfengLiu1/Biohydrogen_GEMs_iMeta): Pyruvate metabolism
Organism: an organism or community that the file does not name
6 reactions and 6 genes.
The model file names no subsystems; reactions are grouped by the subsystem or pathway that their identifiers have in BiGG, VMH, KEGG or MetaCyc, so a group may be only a fragment of its pathway.

- Acetate + ATP + Coenzyme A => Acetyl-CoA + AMP + Diphosphate in the cytosol. Acetyl-CoA synthetase (EC 6.2.1.1), encoded by NP_bin_27_GM001348. Rhea 23176, 23177; KEGG R00235; MetaNetX MNXR95413.
- Acetyl-CoA + Phosphate <=> Acetyl phosphate + Coenzyme A in the cytosol. Phosphotransacetylase (EC 2.3.1.8), no gene assigned. Rhea http://identifiers.org/rhea/19521,http://identifiers.org/rhea/19522,http://identifiers.org/rhea/19523,http://identifiers.org/rhea/19524.
- Acetaldehyde + Coenzyme A + Nicotinamide adenine dinucleotide <=> Acetyl-CoA + H+ + Nicotinamide adenine dinucleotide - reduced in the cytosol. Acetaldehyde dehydrogenase (acetylating) (EC 1.2.1.10), no gene assigned. Rhea http://identifiers.org/rhea/23288,http://identifiers.org/rhea/23289,http://identifiers.org/rhea/23290,http://identifiers.org/rhea/23291.
- Ethanol + Nicotinamide adenine dinucleotide <=> Acetaldehyde + H+ + Nicotinamide adenine dinucleotide - reduced in the cytosol. Alcohol dehydrogenase (ethanol) (EC 1.1.1.1, 1.1.1.71), encoded by NP_bin_27_GM001175. Rhea 25290, 25291; KEGG R00754; MetaNetX MNXR95725.
- ATP [cytosol] + H2O [cytosol] + Sodium [cytosol] => ADP [cytosol] + H+ [cytosol] + Sodium [extracellular space] + Phosphate [cytosol]. Sodium transport out via ABC system (EC 3.6.3.15, 3.6.3.7), encoded by NP_bin_27_GM000231 or (NP_bin_27_GM000613 and NP_bin_27_GM000926). Rhea 14633, 14634; MetaNetX MNXR101802.
- H+ + Oxaloacetate => CO2 + Pyruvate in the cytosol. Oxaloacetate decarboxylase (EC 1.1.1.38, 1.1.1.40, 4.1.1.3), encoded by NP_bin_27_GM001220. Rhea 15641, 15642; KEGG R00217; MetaNetX MNXR102097.